One subsystem of SRR9219826.asm1 (Gibbons-Lab/2021_microbiome_course_data), a genome-scale metabolic model of an organism or community that the file does not name: 6 reactions.
The model file names no subsystems; reactions are grouped by the subsystem or pathway that their identifiers have in BiGG, VMH, KEGG or MetaCyc, so a group may be only a fragment of its pathway.

reaction | equation | compartment | EC | gene rule | PMID
Acetamide transport, extracellular | Acetamide [extracellular space] -> Acetamide [cytosol] | several | - | - | -
Release of biotin across the basolatral membrane | Biotin [cytosol] <-> Biotin [extracellular space] | several | - | - | -
DHPt | 4,5-dihydroxy-2,3-pentanedione [cytosol] -> 4,5-dihydroxy-2,3-pentanedione [extracellular space] | several | - | - | -
IBTOLt | Isobutanol [cytosol] -> Isobutanol [extracellular space] | several | - | - | -
Transport of (R)-Pantothenate | (R)-Pantothenate [extracellular space] <-> (R)-Pantothenate [cytosol] | several | - | - | -
Thiamine transprot (passive - red blood cell) | Thiamin [extracellular space] <-> Thiamin [cytosol] | several | - | - | -

Subsystem: Transport of unknown mechanism